One subsystem of Path2Models BMID000000141319, a genome-scale metabolic model of Staphylococcus aureus (strain Newman): 23 reactions and 40 genes.
The model assigns no subsystems; reactions are grouped by the KEGG pathway of their KEGG reaction, so a group may be only a fragment of its pathway. Arrows are two-way because the pipeline did not curate directions.

- ADP + phosphate + succinyl-CoA(5-) <=> CoA + succinate(2-) + ATP in the intracellular. Succinate:CoA ligase (ADP-forming) (EC 6.2.1.4, 6.2.1.5), encoded by NWMN_1155 or NWMN_1156.
- H(+) + succinate(2-) + FAD <=> H(+) + FADH2 + fumarate(2-) in the intracellular. Succinate:(acceptor) oxidoreductase (EC 1.3.5.1, 1.3.99.1), encoded by NWMN_1060 or NWMN_1061 or NWMN_1062.
- H2O + fumarate(2-) <=> (S)-malate in the intracellular. (S)-malate hydro-lyase (fumarate-forming) (EC 4.2.1.2), encoded by NWMN_1743.
- succinyl-CoA(5-) + (S)-malate <=> (S)-malyl-CoA + succinate(2-) in the intracellular. succinyl-CoA:malate CoA-transferase (EC 2.8.3.-), encoded by NWMN_1155 or NWMN_1156.
- H2O + cis-aconitate(3-) <=> isocitrate(3-) in the intracellular. isocitrate hydro-lyase (cis-aconitate-forming) (EC 4.2.1.3), encoded by NWMN_1263.
- CO(2) + 2-oxoglutarate + NADPH <=> NADP(+) + isocitrate(3-) in the intracellular. Isocitrate:NADP+ oxidoreductase (decarboxylating) (EC 1.1.1.42), encoded by NWMN_1587.
- (6R)-5,10-methylenetetrahydrofolate + NADP(+) <=> (6R)-5,10-methenyltetrahydrofolate + NADPH in the intracellular. 5,10-methylenetetrahydrofolate:NADP+ oxidoreductase (EC 1.5.1.5), encoded by NWMN_0932.
- H2O + (6R)-5,10-methenyltetrahydrofolate <=> H(+) + 10-formyltetrahydrofolate(2-) in the intracellular. 5,10-Methenyltetrahydrofolate 5-hydrolase (decyclizing) (EC 3.5.4.9, 6.3.4.3), encoded by NWMN_0932.
- ATP + formate + (6S)-5,6,7,8-tetrahydrofolate <=> 10-formyltetrahydrofolate(2-) + ADP + phosphate in the intracellular. Formate:tetrahydrofolate ligase (ADP-forming) (EC 3.5.4.9, 6.3.4.3), encoded by NWMN_1625 or NWMN_0940 or NWMN_0941.
- formate + NADP(+) <=> CO(2) + NADPH in the intracellular. formate:NADP+ oxidoreductase (EC 1.2.1.2, 1.2.1.43), encoded by NWMN_0121 or NWMN_2210.
- 2 H(+) + CO(2) + 2 reduced ferredoxin + succinyl-CoA(5-) <=> CoA + 2 oxidized ferredoxin + 2-oxoglutarate in the intracellular. 2-oxoglutarate:ferredoxin oxidoreductase (decarboxylating) (EC 1.2.7.3), encoded by NWMN_1198 or NWMN_1199 or NWMN_0962 or NWMN_1325 or NWMN_1326 or NWMN_1424.
- H(+) + CO(2) + reduced ferredoxin + acetyl-CoA(4-) <=> CoA + oxidized ferredoxin + pyruvate in the intracellular. pyruvate:ferredoxin 2-oxidoreductase (CoA-acetylating) (EC 1.2.7.-, 1.2.7.1), encoded by NWMN_0162 or NWMN_0959 or NWMN_0960 or NWMN_0961 or NWMN_0962 or NWMN_1424.
- pyruvate + ATP + bicarbonate <=> H(+) + oxaloacetate + ADP + phosphate in the intracellular. Pyruvate:carbon-dioxide ligase (ADP-forming) (EC 6.4.1.1), encoded by NWMN_0979.
- CoA + citrate + ATP <=> acetyl-CoA(4-) + oxaloacetate + ADP + phosphate in the intracellular. acetyl-CoA:oxaloacetate C-acetyltransferase [(pro-S)-carboxymethyl-forming, ADP-phosphorylating] (EC 2.3.3.8, 4.1.3.6), encoded by NWMN_1588.
- diphosphate(3-) + AMP + acetyl-CoA(4-) <=> CoA + acetate + ATP in the intracellular. Acetate:CoA ligase (AMP-forming) (EC 6.2.1.1), encoded by NWMN_1626 or NWMN_2506.
- acetyl phosphate(2-) + ADP <=> acetate + ATP in the intracellular. ATP:acetate phosphotransferase (EC 2.7.2.1, 2.7.2.15), encoded by NWMN_1605.
- CoA + acetoacetyl-CoA(4-) <=> 2 acetyl-CoA(4-) in the intracellular. Acetyl-CoA:acetyl-CoA C-acetyltransferase (EC 2.3.1.16, 2.3.1.9), encoded by NWMN_0346.
- CoA + acetyl phosphate(2-) <=> acetyl-CoA(4-) + phosphate in the intracellular. acetyl-CoA:phosphate acetyltransferase (EC 2.3.1.8), encoded by NWMN_0551.
- H(+) + malonyl-CoA(5-) + ADP + phosphate <=> acetyl-CoA(4-) + ATP + bicarbonate in the intracellular. Acetyl-CoA:carbon-dioxide ligase (ADP-forming) (EC 6.4.1.2), encoded by NWMN_1431 or NWMN_1432 or NWMN_1507 or NWMN_1508 or NWMN_1594 or NWMN_1595.
- H(+) + oxaloacetate + phosphate <=> CO(2) + H2O + phosphoenolpyruvate in the intracellular. phosphate:oxaloacetate carboxy-lyase (adding phosphate;phosphoenolpyruvate-forming) (EC 4.1.1.31), encoded by NWMN_1681.
- H2O + pyruvate + ATP <=> 2 H(+) + AMP + phosphoenolpyruvate + phosphate in the intracellular. ATP:pyruvate,water phosphotransferase (EC 2.7.9.2), encoded by NWMN_1592.
- H2O + cis-aconitate(3-) <=> citrate in the intracellular. citrate hydro-lyase (cis-aconitate-forming) (EC 4.2.1.3, 4.2.1.4), encoded by NWMN_1263.
- H(+) + NADH(2-) + acetoacetyl-CoA(4-) <=> (S)-3-hydroxybutanoyl-CoA(4-) + NAD(+) in the intracellular. (S)-3-Hydroxybutanoyl-CoA:NAD+ oxidoreductase (EC 1.1.1.157, 1.1.1.211, 1.1.1.35), encoded by NWMN_0168.

Subsystem: Carbon fixation pathways in prokaryotes